Biosynthesis of vancomycin group antibiotics in Corynebacterium diphtheriae (strain HC03)
Subsystem of Path2Models BMID000000141358, a genome-scale metabolic model of Corynebacterium diphtheriae (strain HC03). It holds 1 reaction and 2 genes.
The model assigns no subsystems; reactions are grouped by the KEGG pathway of their KEGG reaction, so a group may be only a fragment of its pathway. Arrows are two-way because the pipeline did not curate directions.

reaction | equation | compartment | EC | gene rule | PMID
dTDPglucose 4,6-hydro-lyase | H2O + dTDP-4-dehydro-6-deoxy-alpha-D-glucose <-> dTDP-alpha-D-glucose | intracellular | 4.2.1.46 | CDHC03_0292 or MetaCyc_GH8A_306_MONOMER | -

Genes: CDHC03_0292, MetaCyc_GH8A_306_MONOMER